Model Exported from COBRA Toolbox (emilpaulitz/PCM): MetaCyc:homocysteine and cysteine interconversion
Organism: an organism or community that the file does not name
4 reactions.

reaction | equation | compartment | EC | gene rule | PMID
R01290: L-serine hydro-lyase (adding homocysteine; L-cystathionine-forming) | Homocysteine + Serine + 0.44804 prot_standard → H2O, water + Cystathionine | chloroplast | 4.2.1.22 | - | -
R01290_REV: L-serine hydro-lyase (adding homocysteine; L-cystathionine-forming) (reversible) | H2O, water + Cystathionine + 0.44804 prot_standard → Homocysteine + Serine | chloroplast | 4.2.1.22 | - | -
R03260_REV: O-succinyl-L-homoserine succinate-lyase (adding cysteine) (reversible) | Succinate + Cystathionine + 0.44804 prot_standard → Cysteine + O-Succinyl-L-homoserine | chloroplast | 2.5.1.48 | - | -
R03260: O-succinyl-L-homoserine succinate-lyase (adding cysteine) | Cysteine + O-Succinyl-L-homoserine + 0.44804 prot_standard → Succinate + Cystathionine | chloroplast | 2.5.1.48 | - | -